A KEGG organism pathway
Organism: Methanobacterium sp. BRmetb2 (Prokaryotes > Archaea > Methanobacteriota > Methanobacterium)
The steps and any description are KEGG's general ones. This genome's genes are matched to them by orthology.

## Genes
* CIT01_09660: 5-formyltetrahydrofolate cyclo-ligase [K01934; EC 6.3.3.2]
* CIT01_05270: serine hydroxymethyltransferase [K00600; EC 2.1.2.1]
* CIT01_01540: thymidylate synthase [K00560; EC 2.1.1.45]

This pathway is Folate transport and metabolism - Methanobacterium sp. BRmetb2.
KEGG pathway mett04981
Class: Organismal Systems > Digestive system
